Riboflavin metabolism in Mycobacterium indicus pranii MTCC 9506
Subsystem of Path2Models BMID000000142069, a genome-scale metabolic model of Mycobacterium indicus pranii MTCC 9506. It holds 10 reactions and 6 genes.
The model assigns no subsystems; reactions are grouped by the KEGG pathway of their KEGG reaction, so a group may be only a fragment of its pathway. Arrows are two-way because the pipeline did not curate directions.

1. ATP:FMN adenylyltransferase, EC 2.7.7.2
   H(+) + ATP + flavin mononucleotide ⇌ diphosphate(3-) + FAD  (intracellular)
   Genes: MIP_05281
   KEGG R00161

2. GTP 7,8-8,9-dihydrolase (diphosphate-forming), EC 3.5.4.25
   3 H2O + GTP ⇌ 2 H(+) + diphosphate(3-) + formate + 2,5-diamino-4-hydroxy-6-(5-phosphonatoribosylamino)pyrimidine(3-)  (intracellular)
   Genes: MIP_04819
   KEGG R00425

3. 2,5-Diamino-6-hydroxy-4-(5-phosphoribosylamino)-pyrimidine 2-aminohydrolase, EC 3.5.4.26
   H(+) + H2O + 2,5-diamino-4-hydroxy-6-(5-phosphonatoribosylamino)pyrimidine(3-) ⇌ NH4(+) + 5-amino-6-(5-phospho-D-ribosylamino)uracil  (intracellular)
   Genes: MIP_04826
   KEGG R03459

4. 5-amino-6-(5-phosphoribitylamino)uracil:NADP+ 1'-oxidoreductase, EC 1.1.1.193
   H(+) + 5-amino-6-(5-phospho-D-ribosylamino)uracil + NADPH ⇌ 5-amino-6-(5-phospho-D-ribitylamino)uracil + NADP(+)  (intracellular)
   Genes: MIP_04826
   KEGG R03458

5. D-ribulose 5-phosphate formate-lyase (L-3,4-dihydroxybutan-2-one 4-phosphate-forming), EC 4.1.99.12
   H(+) + 1-deoxy-L-glycero-tetrulose 4-phosphate + formate ⇌ D-ribulose 5-phosphate(2-)  (intracellular)
   Genes: MIP_04819
   KEGG R07281

6. ATP:riboflavin 5'-phosphotransferase, EC 2.7.1.26
   H(+) + flavin mononucleotide + ADP ⇌ riboflavin + ATP  (intracellular)
   Genes: MIP_05281
   KEGG R00549

7. 6,7-Dimethyl-8-(1-D-ribityl)lumazine:6,7-dimethyl-8-(1-D-ribityl)lumazine 2,3-butanediyltransferase, EC 2.5.1.9
   H(+) + riboflavin + 5-amino-6-(D-ribitylamino)uracil ⇌ H(+) + 2 6,7-dimethyl-8-(1-D-ribityl)lumazine  (intracellular)
   Genes: MIP_04821
   KEGG R00066

8. 5-amino-6-(D-ribitylamino)uracil butanedionetransferase, EC 2.5.1.78, 2.5.1.9
   H(+) + 6,7-dimethyl-8-(1-D-ribityl)lumazine + 2 H2O + phosphate ⇌ H(+) + 1-deoxy-L-glycero-tetrulose 4-phosphate + 5-amino-6-(D-ribitylamino)uracil  (intracellular)
   Genes: MIP_04817
   KEGG R04457

9. CTP:riboflavin 5'-phosphotransferase, EC 2.7.1.161
   H(+) + CDP + flavin mononucleotide ⇌ riboflavin + CTP(3-)  (intracellular)
   Genes: MIP_05281
   KEGG R08574

10. R09083, EC 1.14.99.40
   5,6-dimethylbenzimidazole + H2O + D-erythrose 4-phosphate(2-) ⇌ FMNH2 + dioxygen  (intracellular)
   Genes: MIP_07209
   KEGG R09083